2047.689 (emmamglass/PATHGENN): Methane metabolism
Organism: Rothia dentocariosa
8 reactions and 8 genes.
The model file names no subsystems; reactions are grouped by the subsystem or pathway that their identifiers have in BiGG, VMH, KEGG or MetaCyc, so a group may be only a fragment of its pathway.
Gene identifiers with a prefix, such as mamo:A6B35_25035, appear to be sequence matches in KEGG and can belong to other species.

- GSH + Formaldehyde <=> S-(Hydroxymethyl)glutathione in the cytosol. S-(Hydroxymethyl)Glutathione Synthase (EC 4.4.1.22), encoded by mamo:A6B35_25035.
- Glycerone-phosphate + Glyceraldehyde3-phosphate <=> D-fructose-1,6-bisphosphate in the cytosol. Fructose-Bisphosphate Aldolase, Putative (EC 4.1.2.13), encoded by rdn:HMPREF0733_10798.
- ATP + D-fructose-6-phosphate <=> ADP + H+ + D-fructose-1,6-bisphosphate in the cytosol. Phosphofructokinase (EC 2.7.1.11), encoded by rdn:HMPREF0733_10351.
- H2O + D-fructose-1,6-bisphosphate <=> Phosphate + D-fructose-6-phosphate in the cytosol. Fructose-1,6-Bisphosphatase, Putative / D-Fructose-1,6-Bisphosphate 1-Phosphohydrolase, Putative / Fbpase, Putative (EC 3.1.3.11), encoded by rdn:HMPREF0733_11393.
- 7,8-didemethyl-8-hydroxy-5-deazariboflavin + lactyl-(2)-diphospho-(5')-guanosine => 10-[(2S,3S,4R)-5-{[(1S)-1-carboxylatoethyl phosphonato]oxy}-2,3,4-trihydroxypentyl]-8-hydroxy- 2,4-dioxo-2H,3H,4H,10H-pyrimido[4,5-b]quinolin-3-ide + H+ + GMP in the cytosol. (2S)-Lactyl-2-Diphospho-5'-Guanosine:7,8-Didemethyl-8-Hydroxy-5-Deazariboflavin Lactylphosphotransferase (EC 2.7.8.28), encoded by mem:Memar_2145.
- CoM-S-S-CoB + Dihydromethanophenazine <=> HTP + Methanophenazine + CoM in the cytosol. Coenzyme B:coenzyme M:methanophenazine oxidoreductase (EC 1.8.98.1), encoded by mhz:Metho_1043.
- H4MPT + L-Serine <=> H2O + Glycine + 5,10-Methylenetetrahydromethanopterin in the cytosol. 5,10-methylenetetrahydromethanopterin:glycine hydroxymethyltransferase (EC 2.1.2.-, 2.1.2.1), encoded by rdn:HMPREF0733_11350.
- Reduced coenzyme F420 + 5,10-Methylenetetrahydromethanopterin <=> Coenzyme F420 + 5-Methyl-H4MPT + H+ in the cytosol. 5,10-Methylenetetrahydromethanopterin:coenzyme-F420 oxidoreductase (EC 1.5.98.2, 1.5.99.11), encoded by naj:B1756_04330.

Genes: mamo:A6B35_25035, rdn:HMPREF0733_10798, mem:Memar_2145, naj:B1756_04330, rdn:HMPREF0733_10351, rdn:HMPREF0733_11393, mhz:Metho_1043, rdn:HMPREF0733_11350